# Biotin metabolism - Capnocytophaga sp. FDAARGOS_737
KEGG pathway capf00780
Organism: Capnocytophaga sp. FDAARGOS_737 (Prokaryotes > Bacteria > Bacteroidota > Capnocytophaga)
The steps and any description are KEGG's general ones. This genome's genes are matched to them by orthology.
Only part of this genome's gene assignments is listed here.
Class: Metabolism > Metabolism of cofactors and vitamins

Biotin biosynthesis, pimeloyl-ACP/CoA => biotin (module M00123, complete in this genome)
(1) Pimeloyl-[acyl-carrier protein] => 8-Amino-7-oxononanoate. Pimeloyl-[acyl-carrier protein] + L-Alanine <=> 8-Amino-7-oxononanoate + Acyl-carrier protein + CO2 (R10124, EC 2.3.1.47). Catalysed by 8-amino-7-oxononanoate synthase: FOC45_08585.
(2) New starting compound: Pimeloyl-CoA => 8-Amino-7-oxononanoate. Pimeloyl-CoA + L-Alanine <=> 8-Amino-7-oxononanoate + CoA + CO2 (R03210, EC 2.3.1.47). Catalysed by 8-amino-7-oxononanoate synthase: FOC45_08585.
(3) 8-Amino-7-oxononanoate => 7,8-Diaminononanoate. S-Adenosyl-L-methionine + 8-Amino-7-oxononanoate <=> S-Adenosyl-4-methylthio-2-oxobutanoate + 7,8-Diaminononanoate (R03231, EC 2.6.1.62). Catalysed by adenosylmethionine---8-amino-7-oxononanoate aminotransferase: bioA (FOC45_05200).
(4) 7,8-Diaminononanoate => Dethiobiotin. ATP + 7,8-Diaminononanoate + CO2 <=> ADP + Orthophosphate + Dethiobiotin (R03182, EC 6.3.3.3). Catalysed by dethiobiotin synthetase: bioD (FOC45_08000).
(5) Dethiobiotin => Biotin. Dethiobiotin + Sulfur donor + 2 S-Adenosyl-L-methionine + 2 e- + 2 H+ <=> Biotin + 2 L-Methionine + 2 5'-Deoxyadenosine (R01078, EC 2.8.1.6). Catalysed by biotin synthase: bioB (FOC45_01360).

Pimeloyl-ACP biosynthesis, BioC-BioH pathway, malonyl-ACP => pimeloyl-ACP (module M00572, partly present)
(1) Malonyl-[acyl-carrier protein] => Malonyl-[acp] methyl ester. Reaction R09543.
(2) Malonyl-[acp] methyl ester => 3-Ketoglutaryl-[acp] methyl ester. Malonyl-[acp] methyl ester + Malonyl-[acyl-carrier protein] <=> 3-Ketoglutaryl-[acp] methyl ester + CO2 + Acyl-carrier protein (R10115, EC 2.3.1.179, 2.3.1.41). Catalysed by 3-oxoacyl-[acyl-carrier-protein] synthase I: FOC45_10350, FOC45_11185; 3-oxoacyl-[acyl-carrier-protein] synthase II: fabF (FOC45_09390), FOC45_09405, FOC45_10505.
(3) 3-Ketoglutaryl-[acp] methyl ester => 3-Hydroxyglutaryl-[acp] methyl ester. 3-Ketoglutaryl-[acp] methyl ester + NADPH + H+ <=> 3-Hydroxyglutaryl-[acp] methyl ester + NADP+ (R10116, EC 1.1.1.100). Catalysed by 3-oxoacyl-[acyl-carrier protein] reductase: fabG (FOC45_02785), fabG (FOC45_10830).
(4) 3-Hydroxyglutaryl-[acp] methyl ester => Enoylglutaryl-[acp] methyl ester. 3-Hydroxyglutaryl-[acp] methyl ester <=> Enoylglutaryl-[acp] methyl ester + H2O (R10117, EC 4.2.1.59). Catalysed by 3-hydroxyacyl-[acyl-carrier-protein] dehydratase: FOC45_07525.
(5) Enoylglutaryl-[acp] methyl ester => Glutaryl-[acp] methyl ester. Enoylglutaryl-[acp] methyl ester + NADPH + H+ <=> Glutaryl-[acp] methyl ester + NADP+ (R10118, EC 1.3.1.10). Catalysed by enoyl-[acyl-carrier protein] reductase I: FOC45_02685.
(6) Glutaryl-[acp] methyl ester => 3-Ketopimeloyl-[acp] methyl ester. Glutaryl-[acp] methyl ester + Malonyl-[acyl-carrier protein] <=> 3-Ketopimeloyl-[acp] methyl ester + CO2 + Acyl-carrier protein (R10119, EC 2.3.1.179, 2.3.1.41). Catalysed by 3-oxoacyl-[acyl-carrier-protein] synthase I: FOC45_10350, FOC45_11185; 3-oxoacyl-[acyl-carrier-protein] synthase II: fabF, FOC45_09405, FOC45_10505.
(7) 3-Ketopimeloyl-[acp] methyl ester => 3-Hydroxypimeloyl-[acp] methyl ester. 3-Ketopimeloyl-[acp] methyl ester + NADPH + H+ <=> 3-Hydroxypimeloyl-[acp] methyl ester + NADP+ (R10120, EC 1.1.1.100). Catalysed by 3-oxoacyl-[acyl-carrier protein] reductase: fabG.
(8) 3-Hydroxypimeloyl-[acp] methyl ester => Enoylpimeloyl-[acp] methyl ester. 3-Hydroxypimeloyl-[acp] methyl ester <=> Enoylpimeloyl-[acp] methyl ester + H2O (R10121, EC 4.2.1.59). Catalysed by 3-hydroxyacyl-[acyl-carrier-protein] dehydratase: FOC45_07525.
(9) Enoylpimeloyl-[acp] methyl ester => Pimeloyl-[acyl-carrier protein] methyl ester. Enoylpimeloyl-[acp] methyl ester + NADPH + H+ <=> Pimeloyl-[acyl-carrier protein] methyl ester + NADP+ (R10122, EC 1.3.1.10). Catalysed by enoyl-[acyl-carrier protein] reductase I: FOC45_02685.
(10) Pimeloyl-[acyl-carrier protein] methyl ester => Pimeloyl-[acyl-carrier protein]. Reaction R09725.

Further reactions
  8-Amino-7-(carboxyamino)nonanoate => Dethiobiotin. 8-Amino-7-(carboxyamino)nonanoate + ATP <=> Dethiobiotin + ADP + Orthophosphate (R12934, EC 6.3.3.3). Catalysed by dethiobiotin synthetase: bioD.
  Biotin => Biotinyl-5'-AMP. ATP + Biotin <=> Diphosphate + Biotinyl-5'-AMP (R01074, EC 6.3.4.15). Catalysed by BirA family transcriptional regulator, biotin operon repressor / biotin---[acetyl-CoA-carboxylase] ligase: FOC45_06660.
  Biotinyl-5'-AMP => Holo-[carboxylase]. Biotinyl-5'-AMP + Apo-[carboxylase] <=> AMP + Holo-[carboxylase] (R05145, EC 6.3.4.15). Catalysed by BirA family transcriptional regulator, biotin operon repressor / biotin---[acetyl-CoA-carboxylase] ligase: FOC45_06660.

Modules complete in this genome
  Biotin biosynthesis, pimeloyl-ACP/CoA => biotin (M00123)
